# Cardiolipin Biosynthesis CL(8:0/14:0/i-16:0/19:0) (SMP0674715)

Organism: Rattus norvegicus
Category: Metabolite Pathway / Metabolic
Propagated by homology from SMP0230419

## Description
Cardiolipin (CL) is an important component of the inner mitochondrial membrane where it constitutes about 20% of the total lipid composition. It is essential for the optimal function of numerous enzymes that are involved in mitochondrial energy metabolism (Wikipedia). Cardiolipin biosynthesis occurs mainly in the mitochondria, but there also exists an alternative synthesis route for CDP-diacylglycerol that takes place in the endoplasmic reticulum. This second route may supplement this pathway. All membrane-localized enzymes are coloured dark green in the image. First, dihydroxyacetone phosphate (or glycerone phosphate) from glycolysis is used by the cytosolic enzyme glycerol-3-phosphate dehydrogenase [NAD(+)] to synthesize sn-glycerol 3-phosphate. Second, the mitochondrial outer membrane enzyme glycerol-3-phosphate acyltransferase esterifies an acyl-group to the sn-1 position of sn-glycerol 3-phosphate to form 1-acyl-sn-glycerol 3-phosphate (lysophosphatidic acid or LPA). Third, the enzyme 1-acyl-sn-glycerol-3-phosphate acyltransferase converts LPA into phosphatidic acid (PA or 1,2-diacyl-sn-glycerol 3-phosphate) by esterifying an acyl-group to the sn-2 position of the glycerol backbone. PA is then transferred to the inner mitochondrial membrane to continue cardiolipin synthesis. Fourth, magnesium-dependent phosphatidate cytidylyltransferase catalyzes the conversion of PA into CDP-diacylglycerol. Fifth, CDP-diacylglycerol--glycerol-3-phosphate 3-phosphatidyltransferase synthesizes phosphatidylglycerophosphate (PGP). Sixth, phosphatidylglycerophosphatase and protein-tyrosine phosphatase dephosphorylates PGP to form phosphatidylglycerol (PG). Last, cardiolipin synthase catalyzes the synthesis of cardiolipin by transferring a phosphatidyl group from a second CDP-diacylglycerol to PG. It requires a divalent metal cation cofactor.

## References
PMID 15057822, PMID 22673903, PMID 15489334, PMID 15632090